Alanine and Aspartate Metabolism in Saccharomyces cerevisiae S288C
Subsystem of Results_151012_glucose_0.25_iMM904_NADcorrected_1127_FTHFLm_YPD (tlawrence3/Tasmanian-Devil), a genome-scale metabolic model of Saccharomyces cerevisiae S288C. It holds 3 reactions and 3 genes.
The model file names no subsystems; reactions are grouped by the subsystem or pathway that their identifiers have in BiGG, VMH, KEGG or MetaCyc, so a group may be only a fragment of its pathway.

- 4 Phospho L aspartate + H + Nicotinamide adenine dinucleotide phosphate reduced → L Aspartate 4 semialdehyde + NADP+ + Phosphate in the cytosol. R_ASADi, encoded by HOM2 [YDR158W].
- 2_Oxoglutarate + L_Aspartate ⇌ L_Glutamate + Oxaloacetate in the cytosol. Aspartate transaminase (EC 2.6.1.1), encoded by AAT2 [YLR027C].
- 2_Oxoglutarate + L_Aspartate ⇌ L_Glutamate + Oxaloacetate in the mitochondrion. Aspartate transaminase (EC 2.6.1.1), encoded by AAT1 [YKL106W].